AGORA2 Helicobacter pylori Hp P 16: Fructose and mannose metabolism
Organism: Helicobacter pylori Hp P 16
9 reactions and 11 genes.
Reactions are grouped by the subsystem they have in other AGORA2 strains.

- GDP + H+ + D-Mannose 1-phosphate → GDP-alpha-D-mannose(2-) + phosphate in the cytoplasm. Mannose-1-Phosphate Guanylyltransferase (GDP) (EC 2.7.7.22), encoded by AYS05_RS07410 or AYS05_RS07410.
- GDP-alpha-D-mannose(2-) → GDP-4-dehydro-6-deoxy-alpha-D-mannose(2-) + H2O in the cytoplasm. GDP-D-Mannose Dehydratase (EC 4.2.1.47), encoded by AYS05_RS07415 or WP_000659891.1.
- GDP-4-dehydro-6-deoxy-alpha-D-mannose(2-) + H+ + NADPH → GDP-L-fucose(2-) + NADP+ in the cytoplasm. GDP-L-Fucose Synthase (EC 1.1.1.271), encoded by AYS05_RS07420.
- D-Mannose 1-phosphate ⇌ D-Mannose 6-phosphate in the cytoplasm. Phosphomannomutase (EC 5.4.2.8), encoded by AYS05_RS05820.
- D-Mannose 6-phosphate ⇌ D-Fructose 6-phosphate in the cytoplasm. Mannose-6-Phosphate Isomerase (EC 5.3.1.8), encoded by AYS05_RS07410.
- H2O + NAD+ + Salicylaldehyde ⇌ 2 H+ + NADH + Salicylic acid, o-Hydroxybenzoic acid in the cytoplasm. salicylaldehyde:NAD+ oxidoreductase, encoded by WP_000860946.1 or AYS05_RS05345.
- D-glucose ⇌ D-Fructose in the cytoplasm. xylose isomerase (EC 5.3.1.5), encoded by AYS05_RS05235 or WP_000957574.1.
- ATP + D-Fructose → ADP + D-Fructose 1-phosphate + H+ in the cytoplasm. Ketohexokinase (EC 2.7.1.3), encoded by WP_025445548.1.
- D-Fructose 1-phosphate ⇌ Dihydroxyacetone phosphate + D-Glyceraldehyde in the cytoplasm. D-Fructose 1-Phosphate D-Glyceraldehyde-3-Phosphate-Lyase (EC 4.1.2.13), encoded by AYS05_RS00755.